Model Exported from COBRA Toolbox (emilpaulitz/PCM): MetaCyc:stachyose degradation
Organism: an organism or community that the file does not name
10 reactions and 2 genes.

reaction | equation | compartment | EC | gene rule | PMID
R00502: UTP:alpha-D-galactose-1-phosphate uridylyltransferase | Uridine triphosphate + alpha-D-Galactose 1-phosphate → Diphosphate, Pyrophosphate + UDP-alpha-D-galactose + H+, proton | chloroplast | - | - | -
R00502_REV: UTP:alpha-D-galactose-1-phosphate uridylyltransferase (reversible) | Diphosphate, Pyrophosphate + UDP-alpha-D-galactose + H+, proton → Uridine triphosphate + alpha-D-Galactose 1-phosphate | chloroplast | - | - | -
UGPase_h: UDPG pyrophosphorylase | Uridine triphosphate + H+, proton + Glucose 1-phosphate → Diphosphate, Pyrophosphate + UDP-Glucose | chloroplast | 2.7.7.9 | ATN13_3G51560 | -
UGPase_h_REV: UDPG pyrophosphorylase (reversible) | Diphosphate, Pyrophosphate + UDP-Glucose → Uridine triphosphate + H+, proton + Glucose 1-phosphate | chloroplast | 2.7.7.9 | ATN13_3G51560 | -
R00955_REV: UDP-glucose:alpha-D-galactose-1-phosphate uridylyltransferase (reversible) | UDP-alpha-D-galactose + 2 H+, proton + Glucose 1-phosphate → UDP-Glucose + alpha-D-Galactose 1-phosphate | chloroplast | - | - | -
R00955: UDP-glucose:alpha-D-galactose-1-phosphate uridylyltransferase | UDP-Glucose + alpha-D-Galactose 1-phosphate → UDP-alpha-D-galactose + 2 H+, proton + Glucose 1-phosphate | chloroplast | - | - | -
UGE_h_REV: UDPG epimerase (reversible) | UDP-alpha-D-galactose → UDP-Glucose | chloroplast | 5.1.3.2 | ATN13_2G38060 | -
UGE_h: UDPG epimerase | UDP-Glucose → UDP-alpha-D-galactose | chloroplast | 5.1.3.2 | ATN13_2G38060 | -
R01092: ATP:alpha-D-galactose 1-phosphotransferase | Adenosine 5-triphosphate + H+, proton + alpha-D-Galactose → Adenosine 5-diphosphate + alpha-D-Galactose 1-phosphate | chloroplast | - | - | -
R01092_REV: ATP:alpha-D-galactose 1-phosphotransferase (reversible) | Adenosine 5-diphosphate + alpha-D-Galactose 1-phosphate → Adenosine 5-triphosphate + H+, proton + alpha-D-Galactose | chloroplast | - | - | -

Genes: ATN13_2G38060, ATN13_3G51560